Tyrosine metabolism - Brevundimonas sp. NIBR11
KEGG pathway bren00350
Organism: Brevundimonas sp. NIBR11 (Prokaryotes > Bacteria > Alphaproteobacteria > Brevundimonas)
Genes are placed on KEGG's reference pathway by orthology. The organism may not use every step.
Only part of this genome's gene assignments is listed here.
Class: Metabolism > Amino acid metabolism

[Reactions]
L-Tyrosine <=> 3-(4-Hydroxyphenyl)pyruvate. L-Tyrosine + 2-Oxoglutarate <=> 3-(4-Hydroxyphenyl)pyruvate + L-Glutamate (R00734, EC 2.6.1.9). Catalysed by histidinol-phosphate aminotransferase: hisC (KKHFBJBL_02554).
Homogentisate => 4-Maleylacetoacetate. Homogentisate + Oxygen <=> 4-Maleylacetoacetate (R02519, EC 1.13.11.5). Catalysed by homogentisate 1,2-dioxygenase: hmgA (KKHFBJBL_02333).
Tyramine => 4-Hydroxyphenylacetaldehyde. Tyramine + H2O + Oxygen <=> 4-Hydroxyphenylacetaldehyde + Ammonia + Hydrogen peroxide (R02382, EC 1.4.3.4). Catalysed by monoamine oxidase: pao (KKHFBJBL_02813).
Maleylpyruvate <=> 3-Fumarylpyruvate (R03868, EC 5.2.1.4). Catalysed by maleylpyruvate isomerase: nagL (KKHFBJBL_03031).
Succinate semialdehyde => Succinate. Succinate semialdehyde + NAD+ + H2O <=> Succinate + NADH + H+ (R00713, EC 1.2.1.16). Catalysed by succinate-semialdehyde dehydrogenase / glutarate-semialdehyde dehydrogenase: davD (KKHFBJBL_03113).
Succinate semialdehyde => Succinate. Succinate semialdehyde + NADP+ + H2O <=> Succinate + NADPH + H+ (R00714, EC 1.2.1.16, 1.2.1.79). Catalysed by succinate-semialdehyde dehydrogenase / glutarate-semialdehyde dehydrogenase: davD.
Dopamine => 3,4-Dihydroxyphenylacetaldehyde. Dopamine + H2O + Oxygen <=> 3,4-Dihydroxyphenylacetaldehyde + Ammonia + Hydrogen peroxide (R04300, EC 1.4.3.4). Catalysed by monoamine oxidase: pao.
3-Methoxytyramine => 3-Methoxy-4-hydroxyphenylacetaldehyde. 3-Methoxytyramine + H2O + Oxygen <=> 3-Methoxy-4-hydroxyphenylacetaldehyde + Hydrogen peroxide + Ammonia (R04890, EC 1.4.3.4). Catalysed by monoamine oxidase: pao.
L-Noradrenaline => 3,4-Dihydroxymandelaldehyde. L-Noradrenaline + H2O + Oxygen <=> 3,4-Dihydroxymandelaldehyde + Ammonia + Hydrogen peroxide (R02532, EC 1.4.3.4). Catalysed by monoamine oxidase: pao.
L-Normetanephrine => 3-Methoxy-4-hydroxyphenylglycolaldehyde. L-Normetanephrine + H2O + Oxygen <=> 3-Methoxy-4-hydroxyphenylglycolaldehyde + Ammonia + Hydrogen peroxide (R04893, EC 1.4.3.4). Catalysed by monoamine oxidase: pao.
L-Adrenaline => 3,4-Dihydroxymandelaldehyde. L-Adrenaline + H2O + Oxygen <=> 3,4-Dihydroxymandelaldehyde + Methylamine + Hydrogen peroxide (R02919, EC 1.4.3.4). Catalysed by monoamine oxidase: pao.
L-Metanephrine => 3-Methoxy-4-hydroxyphenylglycolaldehyde. L-Metanephrine + H2O + Oxygen <=> 3-Methoxy-4-hydroxyphenylglycolaldehyde + Hydrogen peroxide + Methylamine (R04894, EC 1.4.3.4). Catalysed by monoamine oxidase: pao.
3,4-Dihydroxyphenylethyleneglycol <=> 3,4-Dihydroxymandelaldehyde. 3,4-Dihydroxyphenylethyleneglycol + NAD+ <=> 3,4-Dihydroxymandelaldehyde + NADH + H+ (R04880, EC 1.1.1.1). Catalysed by S-(hydroxymethyl)glutathione dehydrogenase / alcohol dehydrogenase: flhA_2 (KKHFBJBL_02280).
